One subsystem of KBase model GCF_000007645.1, a genome-scale metabolic model of Staphylococcus epidermidis ATCC 12228: 9 reactions and 10 genes.
The model file names no subsystems; reactions are grouped by the subsystem or pathway that their identifiers have in BiGG, VMH, KEGG or MetaCyc, so a group may be only a fragment of its pathway.

1. (3R)-3-Hydroxybutanoyl-CoA hydro-lyase, EC 4.2.1.55
   (R)-3-Hydroxybutanoyl-CoA <-> H2O + Crotonyl-CoA  (cytosol)
   Genes: SE0221

2. hydrogen-peroxide:hydrogen-peroxide oxidoreductase, EC 1.11.1.21, 1.11.1.6
   2 H2O2 -> 2 H2O + O2  (cytosol)
   Genes: SE1016

3. L-Glutamate:ferredoxin oxidoreductase (transaminating), EC 1.4.7.1
   2 L-Glutamate + 2 Oxidizedferredoxin <-> 2-Oxoglutarate + L-Glutamine + 2 H+ + 2 Reducedferredoxin  (cytosol)
   Genes: SE2028

4. Formate:NAD+ oxidoreductase, EC 1.17.1.9, 1.2.1.2
   NAD + Formate -> NADH + CO2  (cytosol)
   Genes: SE1854 and SE1853

5. 2-Phosphoglycolate phosphohydrolase, EC 3.1.3.18
   H2O + 2-Phosphoglycolate -> Phosphate + Glycolate  (cytosol)
   Genes: SE1895

6. Glycolate:NADP+ oxidoreductase, EC 1.1.1.26, 1.1.1.79
   NADP + Glycolate <-> NADPH + Glyoxalate + H+  (cytosol)
   Genes: SE1879 and SE0622

7. Glycolate:NAD+ oxidoreductase, EC 1.1.1.26, 1.1.1.29, 1.1.99.14
   NAD + Glycolate <-> NADH + Glyoxalate + H+  (cytosol)
   Genes: SE1879 and SE0622

8. aldehyde dehydrogenase (glyoxylate, NAD)
   H2O + NAD + Glyoxalate <-> NADH + 2 H+ + Oxalate  (cytosol)
   Genes: SE1603 and SE1720

9. glycolaldehyde:NAD+ oxidoreductase, EC 1.2.1.21
   H2O + NAD + Glycolaldehyde -> NADH + 2 H+ + Glycolate  (cytosol)

Subsystem: Glyoxylate and dicarboxylate metabolism